AGORA2 Escherichia coli KTE136: Folate metabolism
Organism: Escherichia coli KTE136
29 reactions and 34 genes.

- chorismate + L-glutamine → 4-amino-4-deoxychorismate + L-glutamate in the cytosol. 4-amino-4-deoxychorismate synthase (EC 2.6.1.85), encoded by 1182719.3.2213_22.peg or 1182719.3.3775_21.peg.
- 4-amino-4-deoxychorismate → 4-Aminobenzoate + H+ + Pyruvate in the cytosol. 4-aminobenzoate synthase (EC 4.1.3.38), encoded by 1182719.3.1562.peg.
- 2-Amino-4-hydroxy-6-hydroxymethyl-7,8-dihydropteridine + 4-Aminobenzoate → Dihydropteroate + H2O in the cytosol. dihydropteroate synthase (EC 2.5.1.15), encoded by (WP_000764731.1 or A1YO_RS04520) or WP_000445253.1.
- ATP + Dihydropteroate + L-glutamate → ADP + 7,8-Dihydrofolate + H+ + phosphate in the cytosol. dihydrofolate synthase (EC 6.3.2.12), encoded by 1182719.3.2730_11_19.peg.
- 7,8-Dihydrofolate + NADP+ ⇌ Folate + NADPH in the cytosol. dihydrofolate reductase (EC 1.5.1.3), encoded by A1YO_RS12110 or (A1YO_RS02215 or A1YO_RS19245 or WP_000624375.1).
- 7,8-Dihydrofolate + H+ + NADPH ⇌ NADP+ + 5,6,7,8-Tetrahydrofolate in the cytosol. Dihydrofolate Reductase (EC 1.5.1.3), encoded by 1182719.3.512_12.peg.
- 5-formyltetrahydrofolate(2-) + L-glutamate ⇌ H+ + N-Formyl-L-glutamate + 5,6,7,8-Tetrahydrofolate in the cytosol. 5-Formyltetrahydrofolate:L-glutamate N-formiminotransferase, encoded by A1YO_RS04030 or WP_000004454.1.
- ATP + L-glutamate + 5,6,7,8-Tetrahydrofolate → ADP + H+ + phosphate + Tetrahydrofolyl-[Glu](2) in the cytosol. TetrahydrofolateL-glutamate gamma-ligase (ADP-forming) (EC 6.3.2.17), encoded by 1182719.3.2730_11_19.peg.
- 5-Formiminotetrahydrofolate + L-glutamate ⇌ N-Formimidoyl-L-glutamate + H+ + 5,6,7,8-Tetrahydrofolate in the cytosol. Glutamate formiminotransferase (EC 2.1.2.5) @ Glutamate formyltransferase, encoded by A1YO_RS04030 or WP_000004454.1.
- Glycine + NAD+ + 5,6,7,8-Tetrahydrofolate → CO2 + 5,10-Methylenetetrahydrofolate + NADH + Ammonium in the cytosol. Glycine Cleavage System (EC 2.1.2.10), encoded by WP_000173474.1 or WP_001028614.1 or A1YO_RS07905.
- 5-Methyltetrahydrofolate + NADP+ ⇌ 2 H+ + 5,10-Methylenetetrahydrofolate + NADPH in the cytosol. methylenetetrahydrofolate reductase NADPH2 (EC 1.5.1.20), encoded by WP_000007523.1 or A1YO_RS00360.
- 5,10-Methylenetetrahydrofolate + NADP+ ⇌ 5,10-Methenyltetrahydrofolate + NADPH in the cytosol. Methylenetetrahydrofolate Dehydrogenase (NADP) (EC 1.5.1.5), encoded by A1YO_RS17125 and A1YO_RS17125.
- 5-formyltetrahydrofolate(2-) + H+ ⇌ H2O + 5,10-Methenyltetrahydrofolate in the cytosol. aminomethyltransferase, encoded by WP_001028614.1 or WP_000173474.1 or A1YO_RS07905.
- H2O + 5,10-Methenyltetrahydrofolate ⇌ 10-Formyltetrahydrofolate + H+ in the cytosol. Methenyltetrahydrofolate Cyclohydrolase (EC 3.5.4.9), encoded by A1YO_RS17125 and A1YO_RS17125.
- 10-Formyltetrahydrofolate + ATP + 4 L-glutamate → 10-formyltetrahydrofolate-[Glu](5) + ADP + 3 H2O + H+ + phosphate in the cytosol. Folylpolyglutamate Synthetase (10Fthf) (EC 6.3.2.17), encoded by A1YO_RS08705 and A1YO_RS08705.
- 10-Formyltetrahydrofolate + H2O → Formate + H+ + 5,6,7,8-Tetrahydrofolate in the cytosol. formyltetrahydrofolate deformylase (EC 3.5.1.10), encoded by WP_000555849.1 or A1YO_RS13640.
- N2-Formyl-N1-(5-phospho-D-ribosyl)glycinamide + 2 H+ + 5,6,7,8-Tetrahydrofolate ⇌ N1-(5-Phospho-D-ribosyl)glycinamide + H2O + 5,10-Methenyltetrahydrofolate in the cytosol. rxn03005, encoded by A1YO_RS07905 or WP_000173474.1 or WP_001028614.1.
- 2-Amino-4-hydroxy-6-hydroxymethyl-7,8-dihydropteridine diphosphate + 4-Aminobenzoate → Dihydropteroate + Diphosphate in the cytosol. dihydropteroate synthase (EC 2.5.1.15), encoded by 1182719.3.3615.peg.
- 7,8-dihydroneopterin 3-triphosphate(4-) + 3 H2O → Dihydroneopterin + 2 H+ + 3 phosphate in the cytosol. alkaline phosphatase (Dihydroneopterin) (EC 3.1.3.1), encoded by A1YO_RS17825 or WP_001297128.1.
- Dihydroneopterin → 2-Amino-4-hydroxy-6-hydroxymethyl-7,8-dihydropteridine + glycolaldehyde in the cytosol. dihydroneopterin aldolase (EC 4.1.2.25), encoded by 1182719.3.3488_7.peg.
- 2-Amino-4-hydroxy-6-hydroxymethyl-7,8-dihydropteridine + ATP → 2-Amino-4-hydroxy-6-hydroxymethyl-7,8-dihydropteridine diphosphate + AMP + H+ in the cytosol. 2-amino-4-hydroxy-6-hydroxymethyldihydropteridine diphosphokinase (EC 2.7.6.3), encoded by 1182719.3.610.peg.
- meso-2,6-Diaminoheptanedioate + H2O + NADP+ ⇌ H+ + L-2-Amino-6-oxopimelate + NADPH + Ammonium in the cytosol. Meso-diaminopimelate D-dehydrogenase (EC 1.4.1.16), encoded by 1182719.3.3220.peg.
- 7,8-dihydroneopterin 3-triphosphate(4-) + H2O → Dihydroneopterin monophosphate + H+ + Diphosphate in the cytosol. Dihydroneopterin triphosphate pyrophosphatase (EC 3.6.1.-), no gene assigned.
- Dihydroneopterin monophosphate + H2O → Dihydroneopterin + phosphate in the cytosol. Dihydroneopterin monophosphate dephosphorylase (EC 3.6.1.-), no gene assigned.
- 5-formyltetrahydrofolate(2-) + ATP → ADP + 5,10-Methenyltetrahydrofolate + phosphate in the cytosol. 5-Formethyltetrahydrofolate Cyclo-Ligase (EC 6.3.3.2), encoded by WP_001598600.1 or A1YO_RS05970.
- GTP + H2O → Formamidopyrimidine nucleoside triphosphate in the cytosol. GTP 7, 8-8, 9-Dihydrolase (EC 3.5.4.16), encoded by A1YO_RS09440 or (WP_001065694.1 or A1YO_RS01960).
- Formamidopyrimidine nucleoside triphosphate + H2O → 2,5-Diaminopyrimidine nucleoside triphosphate + Formate + H+ in the cytosol. Formamidopyrimidine Nucleoside Triphosphate 7, 8-8, 9-Dihydrolase (EC 3.5.4.16), encoded by A1YO_RS09440 or (WP_001065694.1 or A1YO_RS01960).
- 2,5-Diaminopyrimidine nucleoside triphosphate → 2,5-Diamino-6-(5-triphosphoryl-3,4-trihydroxy-2-oxopentyl)- amino-4-oxopyrimidine in the cytosol. GTP 7, 8-8, 9-Dihydrolase (EC 3.5.4.16), encoded by A1YO_RS09440 or (WP_001065694.1 or A1YO_RS01960).
- 7,8-dihydroneopterin 3-triphosphate(4-) + H2O → 2,5-Diamino-6-(5-triphosphoryl-3,4-trihydroxy-2-oxopentyl)- amino-4-oxopyrimidine in the cytosol. 2-Amino-4-Hydroxy-6- (Erythro-1, 2, 3-Trihydroxypropyl) Dihydropteridine Triphosphate 7, 8-8, 9-Dihydrolase (EC 3.5.4.16), encoded by A1YO_RS09440 or (A1YO_RS01960 or WP_001065694.1).

Genes: A1YO_RS04030, WP_000004454.1, 1182719.3.1562.peg, 1182719.3.2213_22.peg, 1182719.3.3775_21.peg, A1YO_RS17825, WP_001297128.1, 1182719.3.3220.peg, A1YO_RS12110, A1YO_RS02215, A1YO_RS19245, WP_000624375.1, 1182719.3.512_12.peg, 1182719.3.2730_11_19.peg, 1182719.3.3488_7.peg, WP_000764731.1, A1YO_RS04520, WP_000445253.1, 1182719.3.3615.peg, WP_001028614.1, WP_000173474.1, A1YO_RS07905, A1YO_RS08705, WP_001598600.1, A1YO_RS05970, WP_000555849.1, A1YO_RS13640, 1182719.3.610.peg, WP_000007523.1, A1YO_RS00360, A1YO_RS17125, A1YO_RS09440, WP_001065694.1, A1YO_RS01960